Reactions with no subsystem in an organism or community that the file does not name (part 1 of 2)
Subsystem of Tepidimicrobiaceae_MAG_01__testmultiplegenomes_RAST_fbamodel_SEED_model (TheMEMOLab/SalmonMicrobialGenomeAtlas_SMGA), a genome-scale metabolic model of an organism or community that the file does not name. It holds 162 reactions and 163 genes.

- L-Lactate + Ubiquinone-8 → Pyruvate + Ubiquinol-8 in the cytosol_0. lactate oxidation (EC 1.1.2.3), encoded by Tepidimicrobiaceae_MAG_01__testmultiplegenomes.RAST.CDS.1582.
- Pyruvate + UTP → UDP + Phosphoenolpyruvate + H+ in the cytosol_0. UTP pyruvate 2 O phosphotransferase (EC 2.7.1.40), encoded by Tepidimicrobiaceae_MAG_01__testmultiplegenomes.RAST.CDS.1565.
- Pyruvate + CTP → Phosphoenolpyruvate + H+ + CDP in the cytosol_0. CTP pyruvate 2 O phosphotransferase (EC 2.7.1.40), encoded by Tepidimicrobiaceae_MAG_01__testmultiplegenomes.RAST.CDS.1565.
- Pyruvate + D-Arabinose → KDO in the cytosol_0. 3 deoxy D manno octulosonate D arabinose lyase pyruvate forming (EC 4.1.2.23), encoded by unknown gene.
- L-Lactate + Menaquinone 8 → Pyruvate + Menaquinol 8 in the cytosol_0. L-Lactate dehydrogenase (menaquinone) (EC 1.1.2.3), encoded by Tepidimicrobiaceae_MAG_01__testmultiplegenomes.RAST.CDS.1582.
- D-glucose-6-phosphate ⇌ D-fructose-6-phosphate in the cytosol_0. D glucose 6 phosphate aldose ketose isomerase (EC 5.3.1.9), encoded by Tepidimicrobiaceae_MAG_01__testmultiplegenomes.RAST.CDS.1859 or Tepidimicrobiaceae_MAG_01__testmultiplegenomes.RAST.CDS.1323.
- NAD + Dihydrolipoamide ⇌ NADH + H+ + Lipoamide in the cytosol_0. Dihydrolipoamide:NAD+ oxidoreductase (EC 1.8.1.4), encoded by Tepidimicrobiaceae_MAG_01__testmultiplegenomes.RAST.CDS.1210.
- 24 UDP-glucose + Palmitoyllipoteichoic acid (n=24), linked, unsubstituted ⇌ 24 UDP + Palmitoyllipoteichoic acid (n=24), linked, glucose substituted in the cytosol_0. palmitoyl-lipoteichoic acid synthesis (n=24), linked, glucose substituted (EC 2.4.1.52), encoded by Tepidimicrobiaceae_MAG_01__testmultiplegenomes.RAST.CDS.1515 or Tepidimicrobiaceae_MAG_01__testmultiplegenomes.RAST.CDS.740.
- CoA + Myristoyl-ACP ⇌ Myristoyl-CoA + ACP in the cytosol_0. Acyl carrier protein acetyltransferase, encoded by Tepidimicrobiaceae_MAG_01__testmultiplegenomes.RAST.CDS.387.
- CoA + H+ + Octodecanoyl-ACP ⇌ strcoa + ACP in the cytosol_0. stearyl-ACP:[acyl-carrier-protein] transferase (EC 2.3.1.3), encoded by Tepidimicrobiaceae_MAG_01__testmultiplegenomes.RAST.CDS.387.
- ATP + ACP + hexadecenoate → PPi + AMP + 2 H+ + Hexadecenoyl-ACP in the cytosol_0. acyl-[acyl-carrier-protein] synthetase  (n-C16:1) (EC 6.2.1.20), encoded by Tepidimicrobiaceae_MAG_01__testmultiplegenomes.RAST.CDS.1944 or Tepidimicrobiaceae_MAG_01__testmultiplegenomes.RAST.CDS.385.
- ATP + ddca + ACP → PPi + AMP + H+ + Dodecanoyl-ACP in the cytosol_0. laurate acyl carrier protein ligase (EC 6.2.1.20), encoded by Tepidimicrobiaceae_MAG_01__testmultiplegenomes.RAST.CDS.1944 or Tepidimicrobiaceae_MAG_01__testmultiplegenomes.RAST.CDS.385.
- Glycerol-3-phosphate + Dodecanoyl-ACP → ACP + 1-dodecanoyl-sn-glycerol 3-phosphate in the cytosol_0. glycerol-3-phosphate acyltransferase (C12:0) (EC 2.3.1.15), encoded by Tepidimicrobiaceae_MAG_01__testmultiplegenomes.RAST.CDS.385 or Tepidimicrobiaceae_MAG_01__testmultiplegenomes.RAST.CDS.1944.
- ATP + ACP + tetradecenoate → PPi + AMP + 2 H+ + Tetradecenoyl-ACP in the cytosol_0. acyl-[acyl-carrier-protein] synthetase  (n-C14:1) (EC 6.2.1.20), encoded by Tepidimicrobiaceae_MAG_01__testmultiplegenomes.RAST.CDS.385 or Tepidimicrobiaceae_MAG_01__testmultiplegenomes.RAST.CDS.1944.
- 2 H+ + Glycerol-3-phosphate + Tetradecenoyl-ACP → ACP + 1-tetradec-7-enoyl-sn-glycerol 3-phosphate in the cytosol_0. glycerol-3-phosphate acyltransferase (C14:1) (EC 2.3.1.15), encoded by Tepidimicrobiaceae_MAG_01__testmultiplegenomes.RAST.CDS.1944 or Tepidimicrobiaceae_MAG_01__testmultiplegenomes.RAST.CDS.385.
- DNA replication + 0.120677 L-Tyrosine + 0.219088 L-Glutamate + 0.50987 Glycine + 0.00280616 Riboflavin + 0.00280616 NAD + 0.0108318 dGTP + 0.0212149 TTP + 0.00280616 Putrescine + 0.00280616 Mg + 0.00280616 Sulfate + 0.00280616 Calomide + 0.00280616 Ubiquinone-8 + 0.00280616 Tetrahydrofolate + 0.285438 L-Lysine + 0.0108318 dCTP + Protein biosynthesis + 0.00280616 ACP + 35.5403 H2O + 0.135407 GTP + 0.00280616 FMN + 0.184355 L-Proline + 0.00280616 UDP-N-acetylglucosamine + 0.00280616 Co2+ + 0.427934 L-Alanine + 0.00280616 10-Formyltetrahydrofolate + 0.0311453 Phosphatidylglycerol dioctadecanoyl + 0.00280616 Cu2+ + 0.00280616 BIOT + 0.00280616 5-Methyltetrahydrofolate + RNA transcription + 0.00280616 FAD + 0.00280616 GSH + 0.241799 L-Isoleucine + 0.375389 L-Leucine + 0.00280616 Fe2+ + 0.00280616 Siroheme + 0.0792636 L-Histidine + 0.0311453 Stearoylcardiolipin (B. subtilis) + 0.219088 L-Glutamine + 0.127801 L-Methionine + 0.154519 L-Phenylalanine + 0.00280616 NADP + 0.00280616 fe3 + 0.00280616 Menaquinone 8 + 0.00280616 TPP + 0.0472019 L-Tryptophan + 0.00280616 CoA + 0.0250106 core oligosaccharide lipid A + 0.00280616 Ca2+ + 0.352233 L-Valine + 0.179456 L-Serine + 0.0250106 Bactoprenyl diphosphate + 0.00280616 S-Adenosyl-L-methionine + 0.00280616 K+ + 0.0761465 L-Cysteine + 0.200831 L-Aspartate + 0.00280616 Spermidine + 0.00280616 Heme + 0.0841036 CTP + 0.0311453 phosphatidylethanolamine dioctadecanoyl + 0.00280616 Pyridoxal phosphate + 0.00280616 Cl- + 0.0212149 dATP + 0.0908319 UTP + 0.211073 L-Threonine + 0.246697 L-Arginine + 40.1102 ATP + 0.0250106 Peptidoglycan polymer (n subunits) + 0.200831 L-Asparagine + 0.00280616 Mn2+ + 0.00280616 Zn2+ + 0.00280616 2-Demethylmenaquinone 8 → Biomass + 39.9972 Phosphate + 0.0250106 Peptidoglycan polymer (n-1 subunits) + 40 ADP + 40 H+ + 0.00280616 Cobinamide + 0.484611 PPi + 0.00280616 apo-ACP + 0.00280616 Dimethylbenzimidazole in the cytosol_0. GramNegativeBiomass auto biomass, no gene assigned.
- Undecaprenyl-diphospho-N-acetylmuramoyl--N-acetylglucosamine-L-ala-D-glu-meso-2-6-diaminopimeloyl-D-ala-D-ala + Peptidoglycan polymer (n-1 subunits) ⇌ Bactoprenyl diphosphate + Peptidoglycan polymer (n subunits) in the cytosol_0. Peptidoglycan subunit synthesis, encoded by Tepidimicrobiaceae_MAG_01__testmultiplegenomes.RAST.CDS.995 or Tepidimicrobiaceae_MAG_01__testmultiplegenomes.RAST.CDS.133.
- → DNA replication in the cytosol_0. DNA replication, encoded by Tepidimicrobiaceae_MAG_01__testmultiplegenomes.RAST.CDS.1878 or (Tepidimicrobiaceae_MAG_01__testmultiplegenomes.RAST.CDS.1182 and (Tepidimicrobiaceae_MAG_01__testmultiplegenomes.RAST.CDS.1667 or Tepidimicrobiaceae_MAG_01__testmultiplegenomes.RAST.CDS.517) and Tepidimicrobiaceae_MAG_01__testmultiplegenomes.RAST.CDS.1903 and Tepidimicrobiaceae_MAG_01__testmultiplegenomes.RAST.CDS.228 and Tepidimicrobiaceae_MAG_01__testmultiplegenomes.RAST.CDS.907 and Tepidimicrobiaceae_MAG_01__testmultiplegenomes.RAST.CDS.830 and Tepidimicrobiaceae_MAG_01__testmultiplegenomes.RAST.CDS.1287 and Tepidimicrobiaceae_MAG_01__testmultiplegenomes.RAST.CDS.1311 and Tepidimicrobiaceae_MAG_01__testmultiplegenomes.RAST.CDS.1904 and Tepidimicrobiaceae_MAG_01__testmultiplegenomes.RAST.CDS.1568 and Tepidimicrobiaceae_MAG_01__testmultiplegenomes.RAST.CDS.1443 and Tepidimicrobiaceae_MAG_01__testmultiplegenomes.RAST.CDS.1444 and Tepidimicrobiaceae_MAG_01__testmultiplegenomes.RAST.CDS.1947 and Tepidimicrobiaceae_MAG_01__testmultiplegenomes.RAST.CDS.227) or Tepidimicrobiaceae_MAG_01__testmultiplegenomes.RAST.CDS.116.
- H2O + gly-asp-L ⇌ Glycine + L-Aspartate in the cytosol_0. aminopeptidase (EC 3.4.13.18), encoded by Tepidimicrobiaceae_MAG_01__testmultiplegenomes.RAST.CDS.455 or Tepidimicrobiaceae_MAG_01__testmultiplegenomes.RAST.CDS.596 or Tepidimicrobiaceae_MAG_01__testmultiplegenomes.RAST.CDS.596.
- H2O + Gly-Phe ⇌ Glycine + L-Phenylalanine in the cytosol_0. Gly-Phe aminopeptidase (EC 3.4.11.2), encoded by Tepidimicrobiaceae_MAG_01__testmultiplegenomes.RAST.CDS.455 or Tepidimicrobiaceae_MAG_01__testmultiplegenomes.RAST.CDS.596 or Tepidimicrobiaceae_MAG_01__testmultiplegenomes.RAST.CDS.596.
- H2O + L-alanylglycine ⇌ Glycine + L-Alanine in the cytosol_0. aminopeptidase (EC 3.4.13.18), encoded by Tepidimicrobiaceae_MAG_01__testmultiplegenomes.RAST.CDS.455 or Tepidimicrobiaceae_MAG_01__testmultiplegenomes.RAST.CDS.596 or Tepidimicrobiaceae_MAG_01__testmultiplegenomes.RAST.CDS.596.
- H2O + Gly-Tyr ⇌ Glycine + L-Tyrosine in the cytosol_0. Gly-Try aminopeptidase (EC 3.4.11.2), encoded by Tepidimicrobiaceae_MAG_01__testmultiplegenomes.RAST.CDS.455 or Tepidimicrobiaceae_MAG_01__testmultiplegenomes.RAST.CDS.596 or Tepidimicrobiaceae_MAG_01__testmultiplegenomes.RAST.CDS.596.
- H2O + Gly-Gln ⇌ Glycine + L-Glutamine in the cytosol_0. aminopeptidase (EC 3.4.13.18), encoded by Tepidimicrobiaceae_MAG_01__testmultiplegenomes.RAST.CDS.455 or Tepidimicrobiaceae_MAG_01__testmultiplegenomes.RAST.CDS.596 or Tepidimicrobiaceae_MAG_01__testmultiplegenomes.RAST.CDS.596.
- H2O + Gly-Cys ⇌ Glycine + L-Cysteine in the cytosol_0. Gly-Cys aminopeptidase (EC 3.4.11.2), encoded by Tepidimicrobiaceae_MAG_01__testmultiplegenomes.RAST.CDS.455 or Tepidimicrobiaceae_MAG_01__testmultiplegenomes.RAST.CDS.596 or Tepidimicrobiaceae_MAG_01__testmultiplegenomes.RAST.CDS.596.
- H2O + gly-glu-L ⇌ L-Glutamate + Glycine in the cytosol_0. methionyl aminopeptidase, encoded by Tepidimicrobiaceae_MAG_01__testmultiplegenomes.RAST.CDS.455 or Tepidimicrobiaceae_MAG_01__testmultiplegenomes.RAST.CDS.596 or Tepidimicrobiaceae_MAG_01__testmultiplegenomes.RAST.CDS.596.
- ATP + L-Glutamate + 10-Formyltetrahydrofolate → ADP + Phosphate + H+ + 10-Formyl-THF-L-glutamate in the cytosol_0. 10-Formyltetrahydrofolate:L-glutamate ligase (ADP-forming) (EC 6.3.2.12, 6.3.2.17), encoded by Tepidimicrobiaceae_MAG_01__testmultiplegenomes.RAST.CDS.1660 and Tepidimicrobiaceae_MAG_01__testmultiplegenomes.RAST.CDS.1660.
- H2O + ala-L-glu-L ⇌ L-Glutamate + L-Alanine in the cytosol_0. methionyl aminopeptidase, encoded by Tepidimicrobiaceae_MAG_01__testmultiplegenomes.RAST.CDS.455 or Tepidimicrobiaceae_MAG_01__testmultiplegenomes.RAST.CDS.596 or Tepidimicrobiaceae_MAG_01__testmultiplegenomes.RAST.CDS.596.
- L-Glutamate + H+ + L-3-Cyanoalanine → H2O + CO2 + gamma-Glutamyl-3-aminopropiononitrile in the cytosol_0. gamma glutamyltranspeptidase family protein (EC 2.3.2.2), encoded by Tepidimicrobiaceae_MAG_01__testmultiplegenomes.RAST.CDS.1793.
- H2O + ala-L-Thr-L ⇌ L-Alanine + L-Threonine in the cytosol_0. methionyl aminopeptidase, encoded by Tepidimicrobiaceae_MAG_01__testmultiplegenomes.RAST.CDS.455 or Tepidimicrobiaceae_MAG_01__testmultiplegenomes.RAST.CDS.596 or Tepidimicrobiaceae_MAG_01__testmultiplegenomes.RAST.CDS.596.
- H2O + Ala-Gln ⇌ L-Alanine + L-Glutamine in the cytosol_0. aminopeptidase (EC 3.4.13.18), encoded by Tepidimicrobiaceae_MAG_01__testmultiplegenomes.RAST.CDS.455 or Tepidimicrobiaceae_MAG_01__testmultiplegenomes.RAST.CDS.596 or Tepidimicrobiaceae_MAG_01__testmultiplegenomes.RAST.CDS.596.
- H2O + ala-L-asp-L ⇌ L-Alanine + L-Aspartate in the cytosol_0. aminopeptidase (EC 3.4.13.18), encoded by Tepidimicrobiaceae_MAG_01__testmultiplegenomes.RAST.CDS.455 or Tepidimicrobiaceae_MAG_01__testmultiplegenomes.RAST.CDS.596 or Tepidimicrobiaceae_MAG_01__testmultiplegenomes.RAST.CDS.596.
- H2O + Ala-His ⇌ L-Alanine + L-Histidine in the cytosol_0. aminopeptidase (EC 3.4.13.18), encoded by Tepidimicrobiaceae_MAG_01__testmultiplegenomes.RAST.CDS.455 or Tepidimicrobiaceae_MAG_01__testmultiplegenomes.RAST.CDS.596 or Tepidimicrobiaceae_MAG_01__testmultiplegenomes.RAST.CDS.596.
- H2O + H+ + met-L-ala-L ⇌ L-Alanine + L-Methionine in the cytosol_0. methionyl aminopeptidase, encoded by Tepidimicrobiaceae_MAG_01__testmultiplegenomes.RAST.CDS.455 or Tepidimicrobiaceae_MAG_01__testmultiplegenomes.RAST.CDS.596 or Tepidimicrobiaceae_MAG_01__testmultiplegenomes.RAST.CDS.596.
- H2O + L-Methionine + trdox ⇌ trdrd + L-Methionine (R)-S-oxide in the cytosol_0. L methionine thioredoxin disulfide S oxidoreductase L methionine R S oxide forming (EC 1.8.4.14), encoded by Tepidimicrobiaceae_MAG_01__testmultiplegenomes.RAST.CDS.1069.
- H2S2O3 + O-Acetyl-L-serine + trdrd → Acetate + H+ + Sulfite + L-Cysteine + trdox in the cytosol_0. O3 acetyl L serine thiosulfate 2 amino 2 carboxyethyltransferase reducing L cysteine forming (EC 2.5.1.47, 2.5.1.49), encoded by Tepidimicrobiaceae_MAG_01__testmultiplegenomes.RAST.CDS.1350.
- H2O + trdox + Peptide-L-methionine ⇌ trdrd + Peptide-L-methionine (R)-S-oxide in the cytosol_0. peptide-methionine:thioredoxin-disulfide S-oxidoreductase (EC 1.8.4.12), encoded by Tepidimicrobiaceae_MAG_01__testmultiplegenomes.RAST.CDS.1514.
- H2O + Gly-Met ⇌ Glycine + L-Methionine in the cytosol_0. aminopeptidase (EC 3.4.13.18), encoded by Tepidimicrobiaceae_MAG_01__testmultiplegenomes.RAST.CDS.455 or Tepidimicrobiaceae_MAG_01__testmultiplegenomes.RAST.CDS.596 or Tepidimicrobiaceae_MAG_01__testmultiplegenomes.RAST.CDS.596.
- H2O + Gly-Leu ⇌ Glycine + L-Leucine in the cytosol_0. Gly-Leu aminopeptidase (EC 3.4.11.2), encoded by Tepidimicrobiaceae_MAG_01__testmultiplegenomes.RAST.CDS.455 or Tepidimicrobiaceae_MAG_01__testmultiplegenomes.RAST.CDS.596 or Tepidimicrobiaceae_MAG_01__testmultiplegenomes.RAST.CDS.596.
- H2O + gly-asn-L ⇌ Glycine + L-Asparagine in the cytosol_0. methionyl aminopeptidase, encoded by Tepidimicrobiaceae_MAG_01__testmultiplegenomes.RAST.CDS.455 or Tepidimicrobiaceae_MAG_01__testmultiplegenomes.RAST.CDS.596 or Tepidimicrobiaceae_MAG_01__testmultiplegenomes.RAST.CDS.596.
- H+ + Myristoyl-ACP + 1-tetradecanoyl-sn-glycerol 3-phosphate → ACP + 1,2-ditetradecanoyl-sn-glycerol 3-phosphate in the cytosol_0. 1-tetradecanoyl-sn-glycerol 3-phosphate O-acyltransferase (n-C14:0) (EC 2.3.1.51), encoded by Tepidimicrobiaceae_MAG_01__testmultiplegenomes.RAST.CDS.1426.
- CTP + 1,2-ditetradecanoyl-sn-glycerol 3-phosphate → PPi + H+ + CDP-1,2-ditetradecanoylglycerol in the cytosol_0. CDP-diacylglycerol synthetase (n-C14:0) (EC 2.7.7.41), encoded by Tepidimicrobiaceae_MAG_01__testmultiplegenomes.RAST.CDS.1883.
- Glycerol-3-phosphate + CDP-1,2-ditetradecanoylglycerol ⇌ CMP + Phosphatidylglycerophosphate ditetradecanoyl in the cytosol_0. Phosphatidylglycerol synthase (n-C14:0) (EC 2.7.8.5), encoded by Tepidimicrobiaceae_MAG_01__testmultiplegenomes.RAST.CDS.1682 or Tepidimicrobiaceae_MAG_01__testmultiplegenomes.RAST.CDS.1399.
- ATP + 1,2-Diacyl-sn-glycerol ditetradec-7-enoyl → ADP + 1,2-ditetradec-7-enoyl-sn-glycerol 3-phosphate in the cytosol_0. diacylglycerol kinase (n-C14:1) (EC 2.7.1.107), encoded by Tepidimicrobiaceae_MAG_01__testmultiplegenomes.RAST.CDS.106.
- CTP + 1,2-ditetradec-7-enoyl-sn-glycerol 3-phosphate → PPi + H+ + CDP-1,2-ditetradec-7-enoylglycerol in the cytosol_0. CDP-diacylglycerol synthetase (n-C14:1) (EC 2.7.7.41), encoded by Tepidimicrobiaceae_MAG_01__testmultiplegenomes.RAST.CDS.1883.
- Glycerol-3-phosphate + CDP-1,2-ditetradec-7-enoylglycerol ⇌ CMP + Phosphatidylglycerophosphate ditetradec-7-enoyl in the cytosol_0. Phosphatidylglycerol synthase (n-C14:1) (EC 2.7.8.5), encoded by Tepidimicrobiaceae_MAG_01__testmultiplegenomes.RAST.CDS.1682 or Tepidimicrobiaceae_MAG_01__testmultiplegenomes.RAST.CDS.1399.
- ATP + 1,2-Dianteisoheptadecanoyl-sn-glycerol ⇌ ADP + 1,2-dianteisoheptadecanoyl-sn-glycerol 3-phosphate in the cytosol_0. anteisoheptadecanoyl-Diacylglycerol kinase (EC 2.7.1.107), encoded by Tepidimicrobiaceae_MAG_01__testmultiplegenomes.RAST.CDS.106.
- CTP + 1,2-dianteisoheptadecanoyl-sn-glycerol 3-phosphate → PPi + H+ + CDP-1,2-dianteisoheptadecanoylglycerol in the cytosol_0. anteisoheptadecanoyl-phosphatidate cytidylyltransferase (EC 2.7.7.41), encoded by Tepidimicrobiaceae_MAG_01__testmultiplegenomes.RAST.CDS.1883.
- Glycerol-3-phosphate + CDP-1,2-dianteisoheptadecanoylglycerol ⇌ CMP + Dianteisoheptadecanoylphosphatidylglycerophosphate in the cytosol_0. anteisoheptadecanoyl-CDPdiacylglycerol:sn-glycerol-3-phosphate 3-phosphatidyltransferase (EC 2.7.8.5), encoded by Tepidimicrobiaceae_MAG_01__testmultiplegenomes.RAST.CDS.1682 or Tepidimicrobiaceae_MAG_01__testmultiplegenomes.RAST.CDS.1399.
- 5-methyl-3-hydroxy-hexanoyl-ACP ⇌ H2O + 5-methyl-trans-hex-2-enoyl-ACP in the cytosol_0. 5-methyl-3-hydroxy-hexanoyl-ACP hydro-lyase (EC 4.2.1.0), encoded by Tepidimicrobiaceae_MAG_01__testmultiplegenomes.RAST.CDS.390.
- 7-methyl-3-hydroxy-octanoyl-ACP ⇌ H2O + 7-methyl-trans-oct-2-enoyl-ACP in the cytosol_0. 7-methyl-3-hydroxy-octanoyl-ACP hydro-lyase (EC 4.2.1.0), encoded by Tepidimicrobiaceae_MAG_01__testmultiplegenomes.RAST.CDS.390.
- H2O + ATP + Selenomethionine → Phosphate + PPi + H+ + Se-Adenosylselenomethionine in the cytosol_0. ATP L selenomethione S adenosyltransferase (EC 2.5.1.6), encoded by Tepidimicrobiaceae_MAG_01__testmultiplegenomes.RAST.CDS.1507.
- NAD + TTP → NADP + H+ + dTDP in the cytosol_0. NAD kinase (dTTP) (EC 2.7.1.23), encoded by Tepidimicrobiaceae_MAG_01__testmultiplegenomes.RAST.CDS.988.
- 24 UDP-N-acetylglucosamine + Palmitoyllipoteichoic acid (n=24), linked, unsubstituted ⇌ 24 UDP + Palmitoyllipoteichoic acid (n=24), linked, N-acetyl-D-glucosamine in the cytosol_0. palmitoyl-lipoteichoic acid synthesis (n=24), linked, N-acetylglucosamine substituted (EC 2.7.8.-), encoded by Tepidimicrobiaceae_MAG_01__testmultiplegenomes.RAST.CDS.1452 or Tepidimicrobiaceae_MAG_01__testmultiplegenomes.RAST.CDS.204.
- H2O + gly-pro-L → Glycine + L-Proline in the cytosol_0. methionyl aminopeptidase, encoded by Tepidimicrobiaceae_MAG_01__testmultiplegenomes.RAST.CDS.455 or Tepidimicrobiaceae_MAG_01__testmultiplegenomes.RAST.CDS.596 or Tepidimicrobiaceae_MAG_01__testmultiplegenomes.RAST.CDS.596.
- ATP + 1,2-Diisopentadecanoyl-sn-glycerol ⇌ ADP + 1,2-diisopentadecanoyl-sn-glycerol 3-phosphate in the cytosol_0. isopentadecanoyl-Diacylglycerol kinase (EC 2.7.1.107), encoded by Tepidimicrobiaceae_MAG_01__testmultiplegenomes.RAST.CDS.106.
- CTP + 1,2-diisopentadecanoyl-sn-glycerol 3-phosphate → PPi + H+ + CDP-1,2-diisopentadecanoylglycerol in the cytosol_0. isopentadecanoyl-phosphatidate cytidylyltransferase (EC 2.7.7.41), encoded by Tepidimicrobiaceae_MAG_01__testmultiplegenomes.RAST.CDS.1883.
- Glycerol-3-phosphate + CDP-1,2-diisopentadecanoylglycerol ⇌ CMP + Diisopentadecanoylphosphatidylglycerophosphate in the cytosol_0. isopentadecanoyl-CDPdiacylglycerol:sn-glycerol-3-phosphate 3-phosphatidyltransferase (EC 2.7.8.5), encoded by Tepidimicrobiaceae_MAG_01__testmultiplegenomes.RAST.CDS.1399 or Tepidimicrobiaceae_MAG_01__testmultiplegenomes.RAST.CDS.1682.
- 24 UDP-N-acetylglucosamine + Anteisopentadecanoyllipoteichoic acid (n=24), linked, unsubstituted ⇌ 24 UDP + Anteisopentadecanoyllipoteichoic acid (n=24), linked, N-acetyl-D-glucosamine in the cytosol_0. anteisopentadecanoyl-lipoteichoic acid synthesis (n=24), linked, N-acetylglucosamine substituted (EC 2.7.8.-), encoded by Tepidimicrobiaceae_MAG_01__testmultiplegenomes.RAST.CDS.204 or Tepidimicrobiaceae_MAG_01__testmultiplegenomes.RAST.CDS.1452.
- ATP + 1,2-Diacyl-sn-glycerol dioctadec-11-enoyl ⇌ ADP + 1,2-dioctadec-11-enoyl-sn-glycerol 3-phosphate in the cytosol_0. diacylglycerol kinase (n-C18:1) (EC 2.7.1.107), encoded by Tepidimicrobiaceae_MAG_01__testmultiplegenomes.RAST.CDS.106.
- CTP + 1,2-dioctadec-11-enoyl-sn-glycerol 3-phosphate → PPi + H+ + CDP-1,2-dioctadec-11-enoylglycerol in the cytosol_0. CDP-diacylglycerol synthetase (n-C18:1) (EC 2.7.7.41), encoded by Tepidimicrobiaceae_MAG_01__testmultiplegenomes.RAST.CDS.1883.
- Glycerol-3-phosphate + CDP-1,2-dioctadec-11-enoylglycerol ⇌ CMP + Phosphatidylglycerophosphate dioctadec-11-enoyl in the cytosol_0. Phosphatidylglycerol synthase (n-C18:1) (EC 2.7.8.5), encoded by Tepidimicrobiaceae_MAG_01__testmultiplegenomes.RAST.CDS.1682 or Tepidimicrobiaceae_MAG_01__testmultiplegenomes.RAST.CDS.1399.
- ATP + 1,2-Diacyl-sn-glycerol dihexadecanoyl → ADP + 1,2-dihexadecanoyl-sn-glycerol 3-phosphate in the cytosol_0. diacylglycerol kinase (n-C16:0) (EC 2.7.1.107), encoded by Tepidimicrobiaceae_MAG_01__testmultiplegenomes.RAST.CDS.106.
- CTP + 1,2-dihexadecanoyl-sn-glycerol 3-phosphate → PPi + H+ + CDP-1,2-dihexadecanoylglycerol in the cytosol_0. CDP-diacylglycerol synthetase (n-C16:0) (EC 2.7.7.41), encoded by Tepidimicrobiaceae_MAG_01__testmultiplegenomes.RAST.CDS.1883.
- Glycerol-3-phosphate + CDP-1,2-dihexadecanoylglycerol ⇌ CMP + Phosphatidylglycerophosphate dihexadecanoyl in the cytosol_0. Phosphatidylglycerol synthase (n-C16:0) (EC 2.7.8.5), encoded by Tepidimicrobiaceae_MAG_01__testmultiplegenomes.RAST.CDS.1399 or Tepidimicrobiaceae_MAG_01__testmultiplegenomes.RAST.CDS.1682.
- ATP + NH3 + Undecaprenyl-diphospho-N-acetylmuramoyl-(N-acetylglucosamine)-L-alanyl-D-glutamyl-L-lysyl-D-alanyl-D-alanine → ADP + Phosphate + H+ + Undecaprenyl-diphospho-N-acetylmuramoyl-(N-acetylglucosamine)-L-alanyl-D-glutaminyl-L-lysyl-D-alanyl-D-alanine in the cytosol_0. Undecaprenyl-diphospho-N-acetylmuramoyl-(N-acetylglucosamine)- (EC 6.3.1.2), encoded by Tepidimicrobiaceae_MAG_01__testmultiplegenomes.RAST.CDS.1125.
- 11-methyl-3-hydroxy-dodecanoyl-ACP ⇌ H2O + 11-methyl-trans-dodec-2-enoyl-ACP in the cytosol_0. 11-methyl-3-hydroxy-dodecanoyl-ACP hydro-lyase (EC 4.2.1.0), encoded by Tepidimicrobiaceae_MAG_01__testmultiplegenomes.RAST.CDS.390.
- → RNA transcription in the cytosol_0. RNA transcription, encoded by Tepidimicrobiaceae_MAG_01__testmultiplegenomes.RAST.CDS.224 and (Tepidimicrobiaceae_MAG_01__testmultiplegenomes.RAST.CDS.146 or Tepidimicrobiaceae_MAG_01__testmultiplegenomes.RAST.CDS.117) and Tepidimicrobiaceae_MAG_01__testmultiplegenomes.RAST.CDS.931 and Tepidimicrobiaceae_MAG_01__testmultiplegenomes.RAST.CDS.1945 and Tepidimicrobiaceae_MAG_01__testmultiplegenomes.RAST.CDS.843.
- (R)-3-hydroxy-cis-dodec-5-enoyl-[acyl-carrier protein] ⇌ H2O + trans-3-cis-5-dodecenoyl-[acyl-carrier protein] in the cytosol_0. 3-hydroxyacyl-[acyl-carrier-protein] dehydratase (n-C12:1) (EC 4.2.1.61), encoded by Tepidimicrobiaceae_MAG_01__testmultiplegenomes.RAST.CDS.390.
- H2O + two linked disacharide pentapeptide and tetrapeptide murein units (uncrosslinked, middle of chain) ⇌ D-Alanine + two linked disacharide tetrapeptide murein units (uncrosslinked, middle of chain) in the cytosol_0. murein D,D-carboxypeptidase (murein5p4p) (periplasm) (EC 3.4.16.4), encoded by Tepidimicrobiaceae_MAG_01__testmultiplegenomes.RAST.CDS.973 or Tepidimicrobiaceae_MAG_01__testmultiplegenomes.RAST.CDS.1446 or Tepidimicrobiaceae_MAG_01__testmultiplegenomes.RAST.CDS.27 or Tepidimicrobiaceae_MAG_01__testmultiplegenomes.RAST.CDS.1926 or Tepidimicrobiaceae_MAG_01__testmultiplegenomes.RAST.CDS.1440.
- H2O + UDP-N-acetylmuramoyl-L-alanyl-D-gamma-glutamyl-meso-2,6-diaminopimelate-D-alanine ⇌ D-Alanine + UDP-N-acetylmuramoyl-L-alanyl-D-gamma-glutamyl-meso-2-6-diaminopimelate in the cytosol_0. UDP-N-acetylmuramoyl-L-alanyl-D-gamma-glutamyl-meso-2,6-diaminopimelate-D-alanine L,D-carboxypeptidase, encoded by Tepidimicrobiaceae_MAG_01__testmultiplegenomes.RAST.CDS.619.
- H2O + two disacharide linked murein units, pentapeptide crosslinked tetrapeptide (A2pm->D-ala) (middle of chain) ⇌ D-Alanine + two disacharide linked murein units, tetrapeptide corsslinked tetrapeptide (A2pm->D-ala) (middle of chain) in the cytosol_0. murein D,D-carboxypeptidase (murein5px4p) (periplasm) (EC 3.4.16.4), encoded by Tepidimicrobiaceae_MAG_01__testmultiplegenomes.RAST.CDS.1926 or Tepidimicrobiaceae_MAG_01__testmultiplegenomes.RAST.CDS.27 or Tepidimicrobiaceae_MAG_01__testmultiplegenomes.RAST.CDS.1440 or Tepidimicrobiaceae_MAG_01__testmultiplegenomes.RAST.CDS.1446 or Tepidimicrobiaceae_MAG_01__testmultiplegenomes.RAST.CDS.973.
- 14-methyl-3-hydroxy-hexa-decanoyl-ACP ⇌ H2O + 14-methyl-trans-hexa-dec-2-enoyl-ACP in the cytosol_0. 14-methyl-3-hydroxy-hexa-decanoyl-ACP hydro-lyase (EC 4.2.1.0), encoded by Tepidimicrobiaceae_MAG_01__testmultiplegenomes.RAST.CDS.390.
- H2O + Ala-Leu → L-Alanine + L-Leucine in the cytosol_0. aminopeptidase (EC 3.4.13.18), encoded by Tepidimicrobiaceae_MAG_01__testmultiplegenomes.RAST.CDS.455 or Tepidimicrobiaceae_MAG_01__testmultiplegenomes.RAST.CDS.596 or Tepidimicrobiaceae_MAG_01__testmultiplegenomes.RAST.CDS.596.
- 15-methyl-3-hydroxy-hexa-decanoyl-ACP ⇌ H2O + 15-methyl-trans-hexa-dec-2-enoyl-ACP in the cytosol_0. 15-methyl-3-hydroxy-hexa-decanoyl-ACP hydro-lyase (EC 4.2.1.0), encoded by Tepidimicrobiaceae_MAG_01__testmultiplegenomes.RAST.CDS.390.
- 24 UDP-glucose + Myristoyllipoteichoic acid (n=24), linked, unsubstituted ⇌ 24 UDP + Myristoyllipoteichoic acid (n=24), linked, glucose substituted in the cytosol_0. myristoyl-lipoteichoic acid synthesis (n=24), linked, glucose substituted (EC 2.4.1.52), encoded by Tepidimicrobiaceae_MAG_01__testmultiplegenomes.RAST.CDS.740 or Tepidimicrobiaceae_MAG_01__testmultiplegenomes.RAST.CDS.1515.
- → Protein biosynthesis in the cytosol_0. Protein biosynthesis, encoded by (Tepidimicrobiaceae_MAG_01__testmultiplegenomes.RAST.CDS.941 and Tepidimicrobiaceae_MAG_01__testmultiplegenomes.RAST.CDS.378 and Tepidimicrobiaceae_MAG_01__testmultiplegenomes.RAST.CDS.164 and Tepidimicrobiaceae_MAG_01__testmultiplegenomes.RAST.CDS.1888 and Tepidimicrobiaceae_MAG_01__testmultiplegenomes.RAST.CDS.851 and Tepidimicrobiaceae_MAG_01__testmultiplegenomes.RAST.CDS.158 and Tepidimicrobiaceae_MAG_01__testmultiplegenomes.RAST.CDS.1295 and (Tepidimicrobiaceae_MAG_01__testmultiplegenomes.RAST.CDS.43 or Tepidimicrobiaceae_MAG_01__testmultiplegenomes.RAST.CDS.379) and Tepidimicrobiaceae_MAG_01__testmultiplegenomes.RAST.CDS.952 and Tepidimicrobiaceae_MAG_01__testmultiplegenomes.RAST.CDS.933 and (Tepidimicrobiaceae_MAG_01__testmultiplegenomes.RAST.CDS.1659 or Tepidimicrobiaceae_MAG_01__testmultiplegenomes.RAST.CDS.1683) and Tepidimicrobiaceae_MAG_01__testmultiplegenomes.RAST.CDS.112 and Tepidimicrobiaceae_MAG_01__testmultiplegenomes.RAST.CDS.111 and Tepidimicrobiaceae_MAG_01__testmultiplegenomes.RAST.CDS.934 and Tepidimicrobiaceae_MAG_01__testmultiplegenomes.RAST.CDS.161 and Tepidimicrobiaceae_MAG_01__testmultiplegenomes.RAST.CDS.1559 and Tepidimicrobiaceae_MAG_01__testmultiplegenomes.RAST.CDS.940 and (Tepidimicrobiaceae_MAG_01__testmultiplegenomes.RAST.CDS.155 or Tepidimicrobiaceae_MAG_01__testmultiplegenomes.RAST.CDS.945) and Tepidimicrobiaceae_MAG_01__testmultiplegenomes.RAST.CDS.1677 and Tepidimicrobiaceae_MAG_01__testmultiplegenomes.RAST.CDS.189 and Tepidimicrobiaceae_MAG_01__testmultiplegenomes.RAST.CDS.65 and Tepidimicrobiaceae_MAG_01__testmultiplegenomes.RAST.CDS.98 and Tepidimicrobiaceae_MAG_01__testmultiplegenomes.RAST.CDS.942 and Tepidimicrobiaceae_MAG_01__testmultiplegenomes.RAST.CDS.559 and Tepidimicrobiaceae_MAG_01__testmultiplegenomes.RAST.CDS.1348 and Tepidimicrobiaceae_MAG_01__testmultiplegenomes.RAST.CDS.1558 and Tepidimicrobiaceae_MAG_01__testmultiplegenomes.RAST.CDS.943 and Tepidimicrobiaceae_MAG_01__testmultiplegenomes.RAST.CDS.167 and Tepidimicrobiaceae_MAG_01__testmultiplegenomes.RAST.CDS.1193 and Tepidimicrobiaceae_MAG_01__testmultiplegenomes.RAST.CDS.166 and Tepidimicrobiaceae_MAG_01__testmultiplegenomes.RAST.CDS.522 and Tepidimicrobiaceae_MAG_01__testmultiplegenomes.RAST.CDS.63 and Tepidimicrobiaceae_MAG_01__testmultiplegenomes.RAST.CDS.1328 and Tepidimicrobiaceae_MAG_01__testmultiplegenomes.RAST.CDS.168 and Tepidimicrobiaceae_MAG_01__testmultiplegenomes.RAST.CDS.670 and Tepidimicrobiaceae_MAG_01__testmultiplegenomes.RAST.CDS.832 and Tepidimicrobiaceae_MAG_01__testmultiplegenomes.RAST.CDS.190 and Tepidimicrobiaceae_MAG_01__testmultiplegenomes.RAST.CDS.935 and Tepidimicrobiaceae_MAG_01__testmultiplegenomes.RAST.CDS.1711 and Tepidimicrobiaceae_MAG_01__testmultiplegenomes.RAST.CDS.965 and Tepidimicrobiaceae_MAG_01__testmultiplegenomes.RAST.CDS.1299 and Tepidimicrobiaceae_MAG_01__testmultiplegenomes.RAST.CDS.1942 and Tepidimicrobiaceae_MAG_01__testmultiplegenomes.RAST.CDS.944 and Tepidimicrobiaceae_MAG_01__testmultiplegenomes.RAST.CDS.788 and Tepidimicrobiaceae_MAG_01__testmultiplegenomes.RAST.CDS.649 and Tepidimicrobiaceae_MAG_01__testmultiplegenomes.RAST.CDS.932 and Tepidimicrobiaceae_MAG_01__testmultiplegenomes.RAST.CDS.160 and Tepidimicrobiaceae_MAG_01__testmultiplegenomes.RAST.CDS.518 and Tepidimicrobiaceae_MAG_01__testmultiplegenomes.RAST.CDS.159 and Tepidimicrobiaceae_MAG_01__testmultiplegenomes.RAST.CDS.558 and Tepidimicrobiaceae_MAG_01__testmultiplegenomes.RAST.CDS.163 and Tepidimicrobiaceae_MAG_01__testmultiplegenomes.RAST.CDS.516 and Tepidimicrobiaceae_MAG_01__testmultiplegenomes.RAST.CDS.930 and Tepidimicrobiaceae_MAG_01__testmultiplegenomes.RAST.CDS.1676 and Tepidimicrobiaceae_MAG_01__testmultiplegenomes.RAST.CDS.560 and Tepidimicrobiaceae_MAG_01__testmultiplegenomes.RAST.CDS.162 and Tepidimicrobiaceae_MAG_01__testmultiplegenomes.RAST.CDS.908 and Tepidimicrobiaceae_MAG_01__testmultiplegenomes.RAST.CDS.165 and Tepidimicrobiaceae_MAG_01__testmultiplegenomes.RAST.CDS.170 and Tepidimicrobiaceae_MAG_01__testmultiplegenomes.RAST.CDS.157 and Tepidimicrobiaceae_MAG_01__testmultiplegenomes.RAST.CDS.1390 and Tepidimicrobiaceae_MAG_01__testmultiplegenomes.RAST.CDS.156 and Tepidimicrobiaceae_MAG_01__testmultiplegenomes.RAST.CDS.669 and Tepidimicrobiaceae_MAG_01__testmultiplegenomes.RAST.CDS.673 and Tepidimicrobiaceae_MAG_01__testmultiplegenomes.RAST.CDS.672 and Tepidimicrobiaceae_MAG_01__testmultiplegenomes.RAST.CDS.225 and Tepidimicrobiaceae_MAG_01__testmultiplegenomes.RAST.CDS.1786 and Tepidimicrobiaceae_MAG_01__testmultiplegenomes.RAST.CDS.169) or Tepidimicrobiaceae_MAG_01__testmultiplegenomes.RAST.CDS.1302.